One subsystem of Lactobacillus plantarum strain RI-189 (Tjmoutinho/Lactobacillus), a genome-scale metabolic model of Lactiplantibacillus plantarum: 3 reactions and 8 genes.
The model file names no subsystems; reactions are grouped by the subsystem or pathway that their identifiers have in BiGG, VMH, KEGG or MetaCyc, so a group may be only a fragment of its pathway.

- ATP + Glycerol ⇌ ADP + H+ + Glycerol-3-phosphate in the cytosol. ATP:glycerol 3-phosphotransferase (EC 2.7.1.30), encoded by 1590_._362_._peg_._2484 or 1590_._362_._peg_._6.
- NAD + Glycerol ⇌ NADH + H+ + D-Glyceraldehyde in the cytosol. Glycerol:NAD+ oxidoreductase (EC 1.1.1.-, 1.1.1.1, 1.1.1.21), encoded by 1590_._362_._peg_._1684 or 1590_._362_._peg_._1874 or 1590_._362_._peg_._1984 or 1590_._362_._peg_._219 or 1590_._362_._peg_._2697.
- NAD + 1,3-Propanediol ⇌ NADH + H+ + 3-Hydroxypropanal in the cytosol. propane-1,3-diol:NAD+ 1-oxidoreductase (EC 1.1.1.202), encoded by 1590_._362_._peg_._1875 or 1590_._362_._peg_._1875.

Genes: 1590_._362_._peg_._2484, 1590_._362_._peg_._6, 1590_._362_._peg_._1684, 1590_._362_._peg_._1874, 1590_._362_._peg_._1984, 1590_._362_._peg_._219, 1590_._362_._peg_._2697, 1590_._362_._peg_._1875

Subsystem: Glycerolipid metabolism